filtered-Reactions.tbl (DriesClose/Validation-PaRMMoSaHN): S-adenosyl-L-methionine cycle II
Organism: an organism or community that the file does not name
4 reactions and 2 genes.

- Homocysteine + 5-Methyltetrahydropteroyltri-L-glutamate -> L-Methionine + Tetrahydropteroyltri-L-glutamate in the cytosol. 5-Methyltetrahydropteroyltri-L-glutamate:L-homocysteine S-methyltransferase (EC 2.1.1.14), encoded by KDHFCO_06390.
- H2O + ATP + L-Methionine -> PPi + Phosphate + H+ + S-Adenosyl-L-methionine in the cytosol. ATP:L-methionine S-adenosyltransferase (EC 2.5.1.6, 2.4.2.13), encoded by KDHFCO_11180.
- 5-Methyltetrahydropteroyltri-L-glutamate + Selenohomocysteine <-> Tetrahydropteroyltri-L-glutamate + Selenomethionine in the cytosol. 5-methyltetrahydropteroyltri-L-glutamate:L-selenohomocysteine Se-methyltransferase (EC 2.1.1.14), encoded by KDHFCO_06390.
- H2O + ATP + Selenomethionine -> PPi + Phosphate + H+ + Se-Adenosylselenomethionine in the cytosol. ATP:L-selenomethione S-adenosyltransferase (EC 2.5.1.6, 2.4.2.13), encoded by KDHFCO_11180.

Genes: KDHFCO_11180, KDHFCO_06390